Model Exported from COBRA Toolbox (danielriosgarza/hungerGamesModel), a genome-scale metabolic model of Bacteroides thetaiotaomicron VPI-5482: subsystems with one or two reactions

Butanoate Metabolism
- ATP(4-) + Butyrate (n-C4:0) => ADP + Butanoyl phosphate in the cytoplasm. Butyrate kinase (EC 2.7.2.7), encoded by BT_2552.
- phosphate + Butanoyl-CoA <=> CoA + Butanoyl phosphate in the cytoplasm. Phosphate butyryltransferase (EC 2.3.1.19), encoded by BT_2551.

Biomass
- 34.7965 H2O [cytoplasm] + 0.25601 L-Glutamate [cytoplasm] + 0.50006 L-Alanine [cytoplasm] + 0.004668 acyl carrier protein [cytoplasm] + 0.004668 CoA [cytoplasm] + 0.004668 NADP+ [cytoplasm] + 0.13425 L-Tyrosine [cytoplasm] + 0.004668 NAD+ [cytoplasm] + 0.004668 Sodium [cytoplasm] + 40.1701 ATP(4-) [cytoplasm] + 0.004668 Adenosylcobalamin [cytoplasm] + 0.23468 L-Aspartate [cytoplasm] + 0.2091 GTP [cytoplasm] + 0.004668 10-Formyltetrahydrofolate [cytoplasm] + 0.004668 5,6,7,8-Tetrahydrofolate [cytoplasm] + 0.25601 L-Glutamine [cytoplasm] + 0.5958 Glycine [cytoplasm] + 0.092623 L-Histidine [cytoplasm] + 0.43866 L-Leucine [cytoplasm] + 0.24665 L-Threonine [cytoplasm] + 0.004668 S-Adenosyl-L-methionine [cytoplasm] + 0.004668 Menaquinol 10 [cytoplasm] + 0.004668 Menaquinol 11 [cytoplasm] + 0.004668 Menaquinol 7 [cytoplasm] + 0.004668 Menaquinol 8 [cytoplasm] + 0.004668 Menaquinol 9 [cytoplasm] + 0.08898 L-Cysteine [cytoplasm] + 0.21543 L-Proline [cytoplasm] + 0.28828 L-Arginine [cytoplasm] + 0.18056 L-Phenylalanine [cytoplasm] + 0.23468 L-Asparagine [cytoplasm] + 0.004668 Biotin [cytoplasm] + 0.14934 L-Methionine [cytoplasm] + 0.004668 Calcium [cytoplasm] + 0.12988 CTP [cytoplasm] + 0.010648 Phosphatidylglycerol (ditetradecanoyl, n-C14:0) [cytoplasm] + 0.010648 cardiolipin (tetratetradecanoyl, n-C14:0) [cytoplasm] + 0.010648 Phosphatidylglycerol (dihexadecanoyl, n-C16:0) [cytoplasm] + 0.010648 cardiolipin (tetrahexadecanoyl, n-C16:0) [cytoplasm] + 0.010648 Phosphatidylglycerol (dioctadecanoyl, n-C18:0) [cytoplasm] + 0.010648 cardiolipin (tetraoctadecanoyl, n-C18:0) [cytoplasm] + 0.010648 cardiolipin (12-methyl-tetradecanoyl, anteiso-C15) [cytoplasm] + 0.010648 Phosphatidylglycerol (14-methyl-hexadecanoyl, anteiso-C17) [cytoplasm] + 0.010648 cardiolipin (14-methyl-hexadecanoyl, anteiso-C17) [cytoplasm] + 0.010648 cardiolipin (12-methyl-tridecanoyl, iso-C14) [cytoplasm] + 0.010648 cardiolipin (13-methyl-tetradecanoyl, iso-C15) [cytoplasm] + 0.010648 cardiolipin (14-methyl-pentadecanoyl, iso-C16) [cytoplasm] + 0.010648 Phosphatidylglycerol (15-methyl-hexadecanoyl, iso-C17) [cytoplasm] + 0.010648 cardiolipin (15-methyl-hexadecanoyl, iso-C17) [cytoplasm] + 0.004668 Co2+ [cytoplasm] + 0.004668 Capsule polysaccharide (B.thetaiotaomicron specific) [extracellular] + 0.004668 Spermidine [cytoplasm] + 0.14027 UTP [cytoplasm] + 0.33355 L-Lysine [cytoplasm] + 0.01945 Lipopolysacharide BT [extracellular] + 0.004668 Ceramide phosphoethanolamine (B. thetaiotaomicron specific) [extracellular] + 0.004668 Sphingomyelin (B. thetaiotaomicron specific) [extracellular] + 0.004668 Fe2+ [cytoplasm] + 0.004668 Fe3+ [cytoplasm] + 0.004668 FAD [cytoplasm] + 0.023503 dTTP [cytoplasm] + 0.2097 L-Serine [cytoplasm] + 0.023503 dATP [cytoplasm] + 0.004668 Protoheme [cytoplasm] + 0.28255 L-Isoleucine [cytoplasm] + 0.004668 potassium [cytoplasm] + 0.004668 5-Methyltetrahydrofolate [cytoplasm] + 0.004668 magnesium [cytoplasm] + 0.004668 Mn2+ [cytoplasm] + 0.023503 dGTP [cytoplasm] + 0.023503 dCTP [cytoplasm] + 0.004668 Pyridoxal 5'-phosphate [cytoplasm] + 0.010648 phosphatidylethanolamine (dihexadecanoyl, n-C16:0) [cytoplasm] + 0.010648 Phosphatidylglycerol (didodecanoyl, n-C12:0) [cytoplasm] + 0.010648 Phosphatidylglycerol (dioctadec-11-enoyl, n-C18:1) [cytoplasm] + 0.092476 Peptidoglycan subunit of Escherichia coli [cytoplasm] + 0.092476 Undecaprenyl diphosphate [cytoplasm] + 0.010648 phosphatidylethanolamine (didodecanoyl, n-C12:0) [cytoplasm] + 0.010648 phosphatidylethanolamine (ditetradecanoyl, n-C14:0) [cytoplasm] + 0.010648 phosphatidylethanolamine (dioctadecanoyl, n-C18:0) [cytoplasm] + 0.010648 phosphatidylethanolamine (dioctadec-11-enoyl, n-C18:1) [cytoplasm] + 0.010648 Phosphatidylethanolamine (12-methyl-tetradecanoyl, anteiso-C15) [cytoplasm] + 0.010648 Phosphatidylethanolamine (14-methyl-hexadecanoyl, anteiso-C17) [cytoplasm] + 0.010648 Phosphatidylethanolamine (12-methyl-tridecanoyl, iso-C14) [cytoplasm] + 0.010648 Phosphatidylethanolamine (13-methyl-tetradecanoyl, iso-C15) [cytoplasm] + 0.010648 Phosphatidylethanolamine (14-methyl-pentadecanoyl, iso-C16) [cytoplasm] + 0.010648 Phosphatidylethanolamine (15-methyl-hexadecanoyl, iso-C17) [cytoplasm] + 0.004668 Riboflavin [cytoplasm] + 0.004668 Thiamine diphosphate [cytoplasm] + 0.055157 L-Tryptophan [cytoplasm] + 0.4116 L-Valine [cytoplasm] + 0.004668 Zinc [cytoplasm] => 40 H+ [cytoplasm] + 39.9953 phosphate [cytoplasm] + 40 ADP [cytoplasm] + 0.004668 apoprotein [cytoplasm] + 0.60238 Diphosphate [cytoplasm]. Biomass reaction Bacteroides thetaiotaomicron, no gene assigned.

Benzoate Degradation
- 2-Carboxy-2,5-dihydro-5-oxofuran-2-acetate => H+ + CO2 + 5-Oxo-4,5-dihydrofuran-2-acetate in the cytoplasm. 4-carboxymuconolactone decarboxylase (EC 4.1.1.44), encoded by BT_1393.

Porphyrin and Chlorophyll Metabolism
- 4 H+ + O2 + 4 Fe2+ => 2 H2O + 4 Fe3+ in the cytoplasm. ferroxidase (EC 1.16.3.1), encoded by BT_4715.

Glutamate metabolism
- L-Glutamate + Ammonium + ATP(4-) => H+ + phosphate + ADP + L-Glutamine in the cytoplasm. glutamine synthetase (EC 6.3.1.2), encoded by BT_0453 or BT_0543 or BT_0785 or BT_4339.

Glutathione Metabolism
- Hydrogen peroxide + 2 Reduced glutathione <=> 2 H2O + Oxidized glutathione in the cytoplasm. glutathione peroxidase, encoded by BT_3971.

Nitrogen Metabolism
- 2 H2O + Ammonium + 6 Ferricytochrome c-553 <=> 8 H+ + 6 Ferrocytochrome c-553 + Nitrite in the cytoplasm. Cytochrome c nitrite reductase (EC 1.7.2.2), encoded by BT_1417.